A KEGG organism pathway
Organism: Citrobacter freundii complex sp. CFNIH3 (Prokaryotes > Bacteria > Enterobacteria > Citrobacter)
The steps and any description are KEGG's general ones. This genome's genes are matched to them by orthology.

Genes:
* C2U38_20620: single-stranded-DNA-specific exonuclease RecJ [K07462; EC 3.1.-.-]
* C2U38_23835: single-stranded DNA-binding protein SSB1 [K03111]
* C2U38_26015: DNA replication and repair protein RecF [K03629]
* C2U38_18605: DNA repair protein RecO [K03584]
* C2U38_05995: recombination protein RecR [K06187]
* recA (C2U38_19495): recombinase RecA [K03553]
* C2U38_25285: DNA polymerase I [K02335; EC 2.7.7.7]
* C2U38_10130: Holliday junction branch migration protein RuvA [K03550]
* C2U38_10135: Holliday junction branch migration DNA helicase RuvB [K03551; EC 5.6.2.4]
* C2U38_10125: crossover junction endodeoxyribonuclease RuvC [K01159; EC 3.1.21.10]
* C2U38_26370: DNA helicase RecG [K03655; EC 5.6.2.4]
* C2U38_20330: exodeoxyribonuclease V subunit beta [K03582; EC 3.1.11.5]
* C2U38_20340: exodeoxyribonuclease V subunit gamma [K03583; EC 3.1.11.5]
* C2U38_20325: exodeoxyribonuclease V subunit alpha [K03581; EC 3.1.11.5]
* C2U38_04250: DNA polymerase III subunit alpha [K02337; EC 2.7.7.7]
* C2U38_26010: DNA polymerase III subunit beta [K02338; EC 2.7.7.7]
* C2U38_05985: DNA polymerase III subunit gamma/tau [K02343; EC 2.7.7.7]
* C2U38_07180: DNA polymerase III subunit delta [K02340; EC 2.7.7.7]
* holB (C2U38_09515): DNA polymerase III subunit delta' [K02341; EC 2.7.7.7]
* C2U38_04415: DNA polymerase III subunit epsilon [K02342; EC 2.7.7.7]
* C2U38_14205: DNA polymerase III subunit theta [K02345; EC 2.7.7.7]
* C2U38_14350: DNA polymerase III subunit theta [K02345; EC 2.7.7.7]
* C2U38_02520: DNA polymerase III subunit chi [K02339; EC 2.7.7.7]
* C2U38_03160: DNA polymerase III subunit psi [K02344; EC 2.7.7.7]
* C2U38_24810: primosomal protein N' [K04066; EC 5.6.2.4]
* C2U38_02045: primosomal replication protein N [K02686]
* C2U38_05965: primosomal replication protein N'' [K04067]
* C2U38_03090: primosomal protein DnaT [K02317]

Name of this pathway: Homologous recombination - Citrobacter freundii complex sp. CFNIH3
KEGG pathway cfq03440
Class: Genetic Information Processing > Replication and repair

Homologous recombination (HR) is essential for the accurate repair of DNA double-strand breaks (DSBs), potentially lethal lesions. HR takes place in the late S-G2 phase of the cell cycle and involves the generation of a single-stranded region of DNA, followed by strand invasion, formation of a Holliday junction, DNA synthesis using the intact strand as a template, branch migration and resolution. It is investigated that RecA/Rad51 family proteins play a central role. The breast cancer susceptibility protein Brca2 and the RecQ helicase BLM (Bloom syndrome mutated) are tumor suppressors that maintain genome integrity, at least in part, through HR.
